One subsystem of DL (cumbof/muODE), a genome-scale metabolic model of an organism or community that the file does not name: 7 reactions and 3 genes.

- Phosphate + Uridine <-> Uracil + Ribose 1-phosphate in the cytosol. Uridine:phosphate alpha-D-ribosyltransferase (EC 2.4.2.3, 2.4.2.2), encoded by CP102280_1_2064 or CP102280_1_2071.
- Phosphate + Deoxyuridine <-> Uracil + deoxyribose-1-phosphate in the cytosol. deoxyuridine:orthophosphate 2-deoxy-D-ribosyltransferase (EC 2.4.2.1), encoded by CP102280_1_2068.
- Phosphate + Deoxyguanosine <-> Guanine + deoxyribose-1-phosphate in the cytosol. Deoxyguanosine:orthophosphate ribosyltransferase (EC 2.4.2.1), encoded by CP102280_1_2068.
- Phosphate + Deoxyinosine <-> HYXN + deoxyribose-1-phosphate in the cytosol. Deoxyinosine:orthophosphate ribosyltransferase (EC 2.4.2.1), encoded by CP102280_1_2068.
- Phosphate + Cytidine <-> Ribose 1-phosphate + Cytosine in the cytosol. Cytidine:orthophosphate alpha-D-ribosyltransferase (EC 2.4.2.3, 2.4.2.2), encoded by CP102280_1_2064 or CP102280_1_2071.
- Ribose 1-phosphate + 5-FU <-> Phosphate + 5-Fluorouridine in the cytosol. 5-fluorouridine:phosphate alpha-D-ribosyltransferase (EC 2.4.2.3, 2.4.2.2), encoded by CP102280_1_2064 or CP102280_1_2071.
- Phosphate + N-D-Ribosylpyrimidine -> H+ + Ribose 1-phosphate + Pyrimidine in the cytosol. Pyrimidine-nucleoside:orthophosphate alpha-D-ribosyltransferase (EC 2.4.2.3, 2.4.2.2), encoded by CP102280_1_2064 or CP102280_1_2071.

Subsystem: pyrimidine deoxyribonucleosides degradation